L-rhamnose degradation I in an organism or community that the file does not name
Subsystem of 376_genome (pavan-kumar-s/community_modelling), a genome-scale metabolic model of an organism or community that the file does not name. It holds 7 reactions and 4 genes.

1. ATP:L-xylulose 1-phosphotransferase (rxn01390_c0), EC 2.7.1.5
   ATP + L-Lyxulose → H+ + ADP + L-Xylulose 1-phosphate  (cytosol)
   Genes: NODE_1_1349166_1350560 or NODE_3_592665_594050
   MetaNetX MNXR100937

2. L-xylulose 1-phosphate glycolaldehyde-lyase (glycerone-phosphate-forming) (rxn01308_c0), EC 4.1.2.19
   L-Xylulose 1-phosphate ⇌ Glycerone-phosphate + Glycolaldehyde  (cytosol)
   Genes: NODE_1_1353028_1353834
   KEGG R01785; MetaNetX MNXR99462

3. L-Rhamnulose-1-phosphate lactaldehyde-lyase (rxn01621_c0), EC 4.1.2.19
   L-Rhamnulose 1-phosphate ⇌ Glycerone-phosphate + L-Lactaldehyde  (cytosol)
   Genes: NODE_1_1353028_1353834
   KEGG R02263; MetaNetX MNXR104043

4. L-Rhamnose ketol-isomerase (rxn01761_c0), EC 5.3.1.14
   L-Rhamnose ⇌ L-Rhamnulose  (cytosol)
   Genes: NODE_1_1350674_1351909
   KEGG R02437; MetaNetX MNXR104038

5. ATP:L-rhamnulose 1-phosphotransferase (rxn02161_c0), EC 2.7.1.5
   ATP + L-Rhamnulose → H+ + ADP + L-Rhamnulose 1-phosphate  (cytosol)
   Genes: NODE_1_1349166_1350560 or NODE_3_592665_594050
   KEGG R03014; MetaNetX MNXR104039

6. L-Rhamnose ketol-isomerase (rxn15337_c0), EC 5.3.1.14
   beta-L-Rhamnose ⇌ L-Rhamnulose  (cytosol)
   Genes: NODE_1_1350674_1351909

7. L-Rhamnose ketol-isomerase (rxn15338_c0), EC 5.3.1.14
   alpha-L-Rhamnose ⇌ L-Rhamnulose  (cytosol)
   Genes: NODE_1_1350674_1351909